Nucleotide Metabolism in an organism or community that the file does not name
Subsystem of bin_23_metaspades (gzampieri/coco_paper), a genome-scale metabolic model of an organism or community that the file does not name. It holds 6 reactions and 3 genes.
The model file names no subsystems; reactions are grouped by the subsystem or pathway that their identifiers have in BiGG, VMH, KEGG or MetaCyc, so a group may be only a fragment of its pathway.

1. CTP synthase  NH3 (CTPS1), EC 6.3.4.2
   ATP + Ammonium + UTP -> ADP + CTP + 2 H+ + Phosphate  (cytosol)
   Genes: bin_23_metaspades__1_880

2. DHORD7
   (S)-Dihydroorotate + Coenzyme ferredoxin 420-2 (oxidized) <-> Orotate + Coenzyme ferredoxin 420-2 (reduced)  (cytosol)
   Genes: bin_23_metaspades__1_1645

3. NTP2
   DATP + H2O -> DADP + H+ + Phosphate  (cytosol)
   Genes: bin_23_metaspades__1_35

4. NTP6, EC 3.6.1.15
   DCTP + H2O -> DCDP + H+ + Phosphate  (cytosol)
   Genes: bin_23_metaspades__1_35

5. NTP8, EC 3.6.1.39
   DUTP + H2O -> DUDP + H+ + Phosphate  (cytosol)
   Genes: bin_23_metaspades__1_35

6. DTTP nucleotidohydrolase (NTP9), EC 3.6.1.5
   DTTP + H2O -> DTDP + H+ + Phosphate  (cytosol)
   Genes: bin_23_metaspades__1_35

Genes: bin_23_metaspades__1_880, bin_23_metaspades__1_1645, bin_23_metaspades__1_35